S. aureus iSB619 (zakandrewking/Theseus): Vitamins & Cofactor Biosynthesis
Organism: Staphylococcus aureus subsp. aureus N315
6 reactions and 5 genes.

- acyl carrier protein + H2O → apoprotein + H+ + Pantetheine 4'-phosphate in the cytosol. [acyl-carrier-protein] phosphodiesterase (EC 3.1.4.14), encoded by SA0204.
- GTP + H2O ⇌ 2-Amino-4-hydroxy-6-(erythro-1,2,3-trihydroxypropyl)dihydropteridine triphosphate + Formate + H+ in the cytosol. GTP cyclohydrolase I (EC 3.5.4.16), encoded by SA0683.
- Farnesyl diphosphate + H2O + Protoheme → Heme O + Diphosphate in the cytosol. Heme O synthase (EC 2.5.1.-), encoded by SA0965.
- 2 H+ + 5,10-Methylenetetrahydrofolate + NADH → 5-Methyltetrahydrofolate + NAD+ in the cytosol. _5,10-methylenetetrahydrofolate reductase (NADH) (EC 1.5.1.20), no gene assigned.
- ATP + H+ + Nicotinate D-ribonucleotide → Deamino-NAD+ + Diphosphate in the cytosol. nicotinate-nucleotide adenylyltransferase (EC 2.7.7.18), encoded by SA1422.
- O-Succinylbenzoyl-CoA ⇌ CoA + 1,4-Dihydroxy-2-naphthoate in the cytosol. naphthoate synthase (reversible) (EC 4.1.3.36), encoded by SA0898.

Genes: SA0204, SA0683, SA0965, SA1422, SA0898